One subsystem of Lactobacillus saerimneri DSM 16049 (Tjmoutinho/Lactobacillus), a genome-scale metabolic model of Ligilactobacillus saerimneri DSM 16049: 3 reactions and 2 genes.
The model file names no subsystems; reactions are grouped by the subsystem or pathway that their identifiers have in BiGG, VMH, KEGG or MetaCyc, so a group may be only a fragment of its pathway.

1. 4-hydroxy-5-phenyltetrahydro-1,3-oxazin-2-one:NAD+ oxidoreductase, EC 1.1.1.1
   NAD + 4-Hydroxy-5-phenyltetrahydro-1,3-oxazin-2-one <-> NADH + H+ + 5-Phenyl-1,3-oxazinane-2,4-dione  (cytosol)
   Genes: 1122153_._5_._peg_._555 or 1122153_._5_._peg_._675

2. alcophosphamide:NAD+ oxidoreductase, EC 1.1.1.1
   NADH + H+ + Aldophosphamide <-> NAD + Alcophosphamide  (cytosol)
   Genes: 1122153_._5_._peg_._555 or 1122153_._5_._peg_._675

3. 2-phenyl-1,3-propanediol monocarbamate:NAD+ oxidoreductase, EC 1.1.1.1
   NAD + 2-Phenyl-1,3-propanediol monocarbamate <-> NADH + H+ + 3-Carbamoyl-2-phenylpropionaldehyde  (cytosol)
   Genes: 1122153_._5_._peg_._555 or 1122153_._5_._peg_._675

Subsystem: Drug metabolism - cytochrome P450